Biosynthesis of nucleotide sugars - Pseudomonas wadenswilerensis B21-022
KEGG pathway pwd01250
Organism: Pseudomonas wadenswilerensis B21-022
Genes are placed on KEGG's reference pathway by orthology. The organism may not use every step.
Only part of this genome's gene assignments is listed here.
Class: Pathway map

## UDP-GlcNAc biosynthesis, prokaryotes, Fru-6P => UDP-GlcNAc (module M00909, complete in this genome)
1) D-Fructose 6-phosphate => D-Glucosamine 6-phosphate. Reaction R00768.
2) D-Glucosamine 6-phosphate => alpha-D-Glucosamine 1-phosphate. Reaction R02060.
3) alpha-D-Glucosamine 1-phosphate => N-Acetyl-alpha-D-glucosamine 1-phosphate. Acetyl-CoA + alpha-D-Glucosamine 1-phosphate <=> CoA + N-Acetyl-alpha-D-glucosamine 1-phosphate (R05332, EC 2.3.1.157). Catalysed by bifunctional UDP-N-acetylglucosamine pyrophosphorylase / glucosamine-1-phosphate N-acetyltransferase: glmU (LOY45_26720).
4) N-Acetyl-alpha-D-glucosamine 1-phosphate => UDP-N-acetyl-alpha-D-glucosamine. UTP + N-Acetyl-alpha-D-glucosamine 1-phosphate <=> Diphosphate + UDP-N-acetyl-alpha-D-glucosamine (R00416, EC 2.7.7.23). Catalysed by bifunctional UDP-N-acetylglucosamine pyrophosphorylase / glucosamine-1-phosphate N-acetyltransferase: glmU.

## Further reactions
  3-Deoxy-D-manno-octulosonate => CMP-3-deoxy-D-manno-octulosonate. CTP + 3-Deoxy-D-manno-octulosonate <=> Diphosphate + CMP-3-deoxy-D-manno-octulosonate (R03351, EC 2.7.7.38). Catalysed by 3-deoxy-manno-octulosonate cytidylyltransferase (CMP-KDO synthetase): kdsB (LOY45_18930).
  alpha-D-Glucose 6-phosphate => D-Glucose 1-phosphate. D-Glucose 1-phosphate <=> alpha-D-Glucose 6-phosphate (R00959, EC 5.4.2.2). Catalysed by phosphoglucomutase: pgm (LOY45_12255).

## Modules complete in this genome
  UDP-Glc biosynthesis, Glc => UDP-Glc (M00549)
  UDP-GlcNAc biosynthesis, prokaryotes, Fru-6P => UDP-GlcNAc (M00909)
  UDP-MurNAc biosynthesis, Fru-6P => UDP-MurNAc (M00995)
